Organism: Rattus norvegicus
Category: Metabolic

Steps:
1. NADH + Dihydroxyacetone phosphate + Hydrogen Ion => NAD + Glycerol 3-phosphate; catalyst: Glycerol-3-phosphate dehydrogenase [NAD(+)], cytoplasmic (Gpd1l)
2. Eicosanoyl-CoA + Glycerol 3-phosphate => Coenzyme A + LPA(20:0/0:0); catalyst: Glycerol-3-phosphate acyltransferase 2, mitochondrial (Gpat2)
3. Transport: LPA(20:0/0:0) [Mitochondrial Outer Membrane] => LPA(20:0/0:0) [Endoplasmic Reticulum Membrane]
4. LPA(20:0/0:0) + Tridecanoyl-CoA => Coenzyme A + PA(20:0/13:0); catalyst: 1-acylglycerol-3-phosphate O-acyltransferase 1
5. Water + PA(20:0/13:0) => Phosphate + DG(20:0/13:0/0:0); catalyst: Lipin 2
6. Heneicosanoyl-CoA + DG(20:0/13:0/0:0) => Coenzyme A + TG(20:0/13:0/21:0); catalyst: Diacylglycerol O-acyltransferase (Dgat1)

Linked pathways:
Glycolysis via Dihydroxyacetone phosphate

Proteins:
Glycerol-3-phosphate dehydrogenase [NAD(+)] (Gpd1l, D3ZAP9); Glycerol-3-phosphate acyltransferase 2, mitochondrial (Gpat2, D3ZI76); 1-acylglycerol-3-phosphate O-acyltransferase 1; Lipin 2; Diacylglycerol O-acyltransferase 1 (Dgat1, Q9ERM3)

Metabolites:
Coenzyme A; DG(20:0/13:0/0:0); Dihydroxyacetone phosphate; Eicosanoyl-CoA; Glycerol 3-phosphate; Heneicosanoyl-CoA; Hydrogen Ion; LPA(20:0/0:0); NAD; NADH; PA(20:0/13:0); Phosphate; TG(20:0/13:0/21:0); Tridecanoyl-CoA; Water

Summary:
A triglyceride (TG, triacylglycerol, TAG, or triacylglyceride) is an ester derived from glycerol and three fatty acids. Triglycerides are the main constituents of body fat in humans and other animals, as well as vegetable fat. They are also present in the blood to enable the bidirectional transference of adipose fat and blood glucose from the liver, and are a major component of human skin oils (Wikipedia). De novo biosynthesis of triglycerides is also known as the phosphatidic acid pathway, and it is mainly associated with the liver and adipose tissue. All membrane-localized enzymes are coloured dark green in the image. First, dihydroxyacetone phosphate (or glycerone phosphate) from glycolysis is used by the cytosolic enzyme glycerol-3-phosphate dehydrogenase [NAD(+)] to synthesize sn-glycerol 3-phosphate. Second, the mitochondrial outer membrane enzyme glycerol-3-phosphate acyltransferase esterifies an acyl-group to the sn-1 position of sn-glycerol 3-phosphate to form 1-acyl-sn-glycerol 3-phosphate (lysophosphatidic acid or LPA). The next three steps are localized to the endoplasmic reticulum membrane. The enzyme 1-acyl-sn-glycerol-3-phosphate acyltransferase converts LPA into phosphatidic acid (1,2-diacyl-sn-glycerol 3-phosphate) by esterifying an acyl-group to the sn-2 position of the glycerol backbone. Next, magnesium-dependent phosphatidate phosphatase catalyzes the conversion of phosphatidic acid into diacylglycerol. Last, the enzyme diacylglycerol O-acyltransferase synthesizes triacylglycerol from diacylglycerol and a fatty acyl-CoA.

Pathway: De Novo Triacylglycerol Biosynthesis TG(20:0/13:0/21:0) (SMP0104616, PW105657)